Shigella_2 (cgj-tang/MAMBO_MCMC_run): Fatty Acid Degradation
Organism: Shigella boydii CDC 3083-94
5 reactions and 12 genes.
The model file names no subsystems; reactions are grouped by the subsystem or pathway that their identifiers have in BiGG, VMH, KEGG or MetaCyc, so a group may be only a fragment of its pathway.

- NAD + (S)-3-Hydroxybutyryl-CoA ⇌ NADH + H+ + Acetoacetyl-CoA in the cytosol_0. (S)-3-Hydroxybutanoyl-CoA:NAD+ oxidoreductase (EC 1.1.1.211, 1.1.1.35), encoded by (((fig|344609.11.peg.4721) or (fig|344609.11.peg.3012)) and unknown gene) or ((fig|344609.11.peg.3012) or (fig|344609.11.peg.4721)).
- 2 Acetyl-CoA ⇌ CoA + Acetoacetyl-CoA in the cytosol_0. Acetyl-CoA:acetyl-CoA C-acetyltransferase (EC 2.3.1.9), encoded by ((fig|344609.11.peg.3013) or (fig|344609.11.peg.4720)) or (fig|344609.11.peg.3326).
- NAD + 1-Alcohol ⇌ NADH + H+ + RCHO in the cytosol_0. primary_alcohol:NAD+ oxidoreductase (EC 1.1.1.1, 1.1.1.71), encoded by (fig|344609.11.peg.1543) or (fig|344609.11.peg.4389) or (fig|344609.11.peg.5252) or (fig|344609.11.peg.4752) or (fig|344609.11.peg.1928) or (fig|344609.11.peg.1929) or (fig|344609.11.peg.1927).
- (S)-3-Hydroxybutyryl-CoA ⇌ (R)-3-Hydroxybutanoyl-CoA in the cytosol_0. (S)-3-Hydroxybutanoyl-CoA 3-epimerase (EC 5.1.2.3), encoded by ((fig|344609.11.peg.4721) or (fig|344609.11.peg.3012)) or ((fig|344609.11.peg.4721) or (fig|344609.11.peg.3012)).
- (S)-3-Hydroxybutyryl-CoA ⇌ H2O + Crotonyl-CoA in the cytosol_0. (S)-3-Hydroxybutanoyl-CoA hydro-lyase (EC 4.2.1.-, 4.2.1.17, 4.2.1.55), encoded by (fig|344609.11.peg.3012) or (fig|344609.11.peg.4721).

Genes: fig|344609.11.peg.4721, fig|344609.11.peg.3012, fig|344609.11.peg.3013, fig|344609.11.peg.4720, fig|344609.11.peg.3326, fig|344609.11.peg.1543, fig|344609.11.peg.4389, fig|344609.11.peg.5252, fig|344609.11.peg.4752, fig|344609.11.peg.1928, fig|344609.11.peg.1929, fig|344609.11.peg.1927